A KEGG organism pathway
Organism: Sporosarcina sp. P37 (Prokaryotes > Bacteria > Bacilli > Sporosarcina)
Derived from the reference map by orthology, which does not show that the pathway is active here.

[Genes]
  SporoP37_03285: DNA polymerase III subunit epsilon [K02342; EC 2.7.7.7]
  SporoP37_06970: hypothetical protein [K02342; EC 2.7.7.7]
  SporoP37_02965: hypothetical protein [K02337; EC 2.7.7.7]
  SporoP37_02975: hypothetical protein [K02337; EC 2.7.7.7]
  polC (SporoP37_14785): PolC-type DNA polymerase III [K03763; EC 2.7.7.7]
  SporoP37_09745: DNA polymerase III subunit gamma/tau [K02343; EC 2.7.7.7]
  SporoP37_09875: DNA polymerase III subunit delta' [K02341; EC 2.7.7.7]
  SporoP37_16280: DNA polymerase III subunit delta [K02340; EC 2.7.7.7]
  SporoP37_09615: DNA polymerase III subunit beta [K02338; EC 2.7.7.7]
  SporoP37_09495: replicative DNA helicase [K02314; EC 5.6.2.3]
  SporoP37_16430: DNA primase [K02316; EC 2.7.7.101]
  SporoP37_00310: single-stranded DNA-binding protein [K03111]
  SporoP37_09520: single-stranded DNA-binding protein [K03111]
  SporoP37_12060: Single-stranded DNA-binding protein 1 [K03111]
  rnhA (SporoP37_16070): ribonuclease HI [K03469; EC 3.1.26.4]
  SporoP37_07135: hypothetical protein [K03469; EC 3.1.26.4]
  SporoP37_14510: ribonuclease HII [K03470; EC 3.1.26.4]
  SporoP37_02620: ribonuclease HIII [K03471; EC 3.1.26.4]
  SporoP37_02885: DNA polymerase I [K02335; EC 2.7.7.7]
  ligA (SporoP37_06440): DNA ligase (NAD(+)) LigA [K01972; EC 6.5.1.2]

Name of this pathway: DNA replication - Sporosarcina sp. P37
KEGG pathway spop03030
Class: Genetic Information Processing > Replication and repair
